# Metabolic pathways - Chondrus crispus (carragheen) (part 3 of 7)
KEGG pathway ccp01100
Organism: Chondrus crispus (carragheen) (Eukaryotes > Plants > Red algae > Florideophyceae)
Projected from a reference pathway through KEGG orthologs, so not all of it need apply to this organism.
Only part of this genome's gene assignments is listed here.

Tetrahydrofolate biosynthesis, mediated by PTPS, GTP => THF (module M00841, partly present)
9) Dihydrofolate <=> Tetrahydrofolate. Tetrahydrofolate + NAD+ <=> Dihydrofolate + NADH + H+ (R00936, EC 1.5.1.3). Catalysed by dihydrofolate reductase / thymidylate synthase: CHC_T00010030001. Alternatively: Tetrahydrofolate + NADP+ <=> Dihydrofolate + NADPH + H+ (R00939, EC 1.5.1.3). Catalysed by dihydrofolate reductase / thymidylate synthase: CHC_T00010030001.

Histidine biosynthesis, PRPP => histidine (module M00026, partly present)
1) 5-Phospho-alpha-D-ribose 1-diphosphate <=> 1-(5-Phospho-D-ribosyl)-ATP. 1-(5-Phospho-D-ribosyl)-ATP + Diphosphate <=> ATP + 5-Phospho-alpha-D-ribose 1-diphosphate (R01071, EC 2.4.2.17). Catalysed by ATP phosphoribosyltransferase: CHC_T00000167001.
2) 1-(5-Phospho-D-ribosyl)-ATP <=> Phosphoribosyl-AMP. Reaction R04035.
3) Phosphoribosyl-AMP <=> 5-(5-Phospho-D-ribosylaminoformimino)-1-(5-phosphoribosyl)-imidazole-4-carboxamide. Reaction R04037.
4) 5-(5-Phospho-D-ribosylaminoformimino)-1-(5-phosphoribosyl)-imidazole-4-carboxamide <=> N-(5'-Phospho-D-1'-ribulosylformimino)-5-amino-1-(5''-phospho-D-ribosyl)-4-imidazolecarboxamide (R04640, EC 5.3.1.16). Catalysed by phosphoribosylformimino-5-aminoimidazole carboxamide ribotide isomerase: CHC_T00001580001.
5) N-(5'-Phospho-D-1'-ribulosylformimino)-5-amino-1-(5''-phospho-D-ribosyl)-4-imidazolecarboxamide <=> D-erythro-1-(Imidazol-4-yl)glycerol 3-phosphate. N-(5'-Phospho-D-1'-ribulosylformimino)-5-amino-1-(5''-phospho-D-ribosyl)-4-imidazolecarboxamide + L-Glutamine <=> D-erythro-1-(Imidazol-4-yl)glycerol 3-phosphate + 1-(5'-Phosphoribosyl)-5-amino-4-imidazolecarboxamide + L-Glutamate (R04558, EC 4.3.2.10). Catalysed by imidazole glycerol-phosphate synthase: CHC_T00001287001.
6) D-erythro-1-(Imidazol-4-yl)glycerol 3-phosphate <=> 3-(Imidazol-4-yl)-2-oxopropyl phosphate. D-erythro-1-(Imidazol-4-yl)glycerol 3-phosphate <=> 3-(Imidazol-4-yl)-2-oxopropyl phosphate + H2O (R03457, EC 4.2.1.19). Catalysed by imidazoleglycerol-phosphate dehydratase: CHC_T00008556001.
7) 3-(Imidazol-4-yl)-2-oxopropyl phosphate <=> L-Histidinol phosphate. L-Histidinol phosphate + 2-Oxoglutarate <=> 3-(Imidazol-4-yl)-2-oxopropyl phosphate + L-Glutamate (R03243, EC 2.6.1.9). Catalysed by histidinol-phosphate aminotransferase: CHC_T00009141001.
8) L-Histidinol phosphate <=> L-Histidinol. L-Histidinol phosphate + H2O <=> L-Histidinol + Orthophosphate (R03013, EC 3.1.3.15). Catalysed by inositol-phosphate phosphatase / L-galactose 1-phosphate phosphatase / histidinol-phosphatase: CHC_T00007726001.
9) L-Histidinol <=> L-Histidinal. L-Histidinol + NAD+ <=> L-Histidinal + NADH + H+ (R03012, EC 1.1.1.23). Catalysed by histidinol dehydrogenase: CHC_T00008451001.
10) L-Histidinal <=> L-Histidine. L-Histidinal + H2O + NAD+ <=> L-Histidine + NADH + H+ (R01163, EC 1.1.1.23). Catalysed by histidinol dehydrogenase: CHC_T00008451001.

De novo purine biosynthesis, PRPP + glutamine => IMP (module M00048, partly present)
1) 5-Phospho-alpha-D-ribose 1-diphosphate + L-Glutamine <=> 5-Phosphoribosylamine. 5-Phosphoribosylamine + Diphosphate + L-Glutamate <=> L-Glutamine + 5-Phospho-alpha-D-ribose 1-diphosphate + H2O (R01072, EC 2.4.2.14). Catalysed by amidophosphoribosyltransferase: CHC_T00009506001.
2) 5-Phosphoribosylamine <=> 5'-Phosphoribosylglycinamide. ATP + 5-Phosphoribosylamine + Glycine <=> ADP + Orthophosphate + 5'-Phosphoribosylglycinamide (R04144, EC 6.3.4.13). Catalysed by phosphoribosylamine---glycine ligase: CHC_T00000892001.
3) 5'-Phosphoribosylglycinamide <=> 5'-Phosphoribosyl-N-formylglycinamide. Reaction R04325 or R06974.
4) 5'-Phosphoribosyl-N-formylglycinamide <=> 2-(Formamido)-N1-(5'-phosphoribosyl)acetamidine. ATP + 5'-Phosphoribosyl-N-formylglycinamide + L-Glutamine + H2O <=> ADP + Orthophosphate + 2-(Formamido)-N1-(5'-phosphoribosyl)acetamidine + L-Glutamate (R04463, EC 6.3.5.3). Catalysed by phosphoribosylformylglycinamidine synthase: CHC_T00008585001.
5) 2-(Formamido)-N1-(5'-phosphoribosyl)acetamidine <=> Aminoimidazole ribotide. ATP + 2-(Formamido)-N1-(5'-phosphoribosyl)acetamidine <=> ADP + Orthophosphate + Aminoimidazole ribotide (R04208, EC 6.3.3.1). Catalysed by phosphoribosylformylglycinamidine cyclo-ligase: CHC_T00008410001.
6) Aminoimidazole ribotide <=> 5-Carboxyamino-1-(5-phospho-D-ribosyl)imidazole. Reaction R07404.
7) 5-Carboxyamino-1-(5-phospho-D-ribosyl)imidazole <=> 1-(5-Phospho-D-ribosyl)-5-amino-4-imidazolecarboxylate. Reaction R07405.
8) 1-(5-Phospho-D-ribosyl)-5-amino-4-imidazolecarboxylate <=> 1-(5'-Phosphoribosyl)-5-amino-4-(N-succinocarboxamide)-imidazole. ATP + 1-(5-Phospho-D-ribosyl)-5-amino-4-imidazolecarboxylate + L-Aspartate <=> ADP + Orthophosphate + 1-(5'-Phosphoribosyl)-5-amino-4-(N-succinocarboxamide)-imidazole (R04591, EC 6.3.2.6). Catalysed by phosphoribosylaminoimidazole-succinocarboxamide synthase: CHC_T00009497001.
9) 1-(5'-Phosphoribosyl)-5-amino-4-(N-succinocarboxamide)-imidazole <=> 1-(5'-Phosphoribosyl)-5-amino-4-imidazolecarboxamide. 1-(5'-Phosphoribosyl)-5-amino-4-(N-succinocarboxamide)-imidazole <=> Fumarate + 1-(5'-Phosphoribosyl)-5-amino-4-imidazolecarboxamide (R04559, EC 4.3.2.2). Catalysed by adenylosuccinate lyase: CHC_T00008097001.
10) 1-(5'-Phosphoribosyl)-5-amino-4-imidazolecarboxamide <=> 1-(5'-Phosphoribosyl)-5-formamido-4-imidazolecarboxamide. 10-Formyltetrahydrofolate + 1-(5'-Phosphoribosyl)-5-amino-4-imidazolecarboxamide <=> Tetrahydrofolate + 1-(5'-Phosphoribosyl)-5-formamido-4-imidazolecarboxamide (R04560, EC 2.1.2.3). Catalysed by phosphoribosylaminoimidazolecarboxamide formyltransferase / IMP cyclohydrolase: CHC_T00009056001.
11) 1-(5'-Phosphoribosyl)-5-formamido-4-imidazolecarboxamide <=> IMP. IMP + H2O <=> 1-(5'-Phosphoribosyl)-5-formamido-4-imidazolecarboxamide (R01127, EC 3.5.4.10). Catalysed by phosphoribosylaminoimidazolecarboxamide formyltransferase / IMP cyclohydrolase: CHC_T00009056001.

Methionine biosynthesis, aspartate => homoserine => methionine (module M00017, partly present)
1) L-Aspartate <=> 4-Phospho-L-aspartate. ATP + L-Aspartate <=> ADP + 4-Phospho-L-aspartate (R00480, EC 2.7.2.4). Catalysed by aspartate kinase: CHC_T00002228001; bifunctional aspartokinase / homoserine dehydrogenase 1: CHC_T00008550001.
2) 4-Phospho-L-aspartate <=> L-Aspartate 4-semialdehyde. L-Aspartate 4-semialdehyde + Orthophosphate + NADP+ <=> 4-Phospho-L-aspartate + NADPH + H+ (R02291, EC 1.2.1.11). Catalysed by aspartate-semialdehyde dehydrogenase: CHC_T00009423001.
3) L-Aspartate 4-semialdehyde <=> L-Homoserine. L-Homoserine + NAD+ <=> L-Aspartate 4-semialdehyde + NADH + H+ (R01773, EC 1.1.1.3). Catalysed by bifunctional aspartokinase / homoserine dehydrogenase 1: CHC_T00008550001. Alternatively: L-Homoserine + NADP+ <=> L-Aspartate 4-semialdehyde + NADPH + H+ (R01775, EC 1.1.1.3). Catalysed by bifunctional aspartokinase / homoserine dehydrogenase 1: CHC_T00008550001.
4) L-Homoserine <=> O-Succinyl-L-homoserine. Reaction R01777.
5) O-Succinyl-L-homoserine <=> L-Cystathionine. O-Succinyl-L-homoserine + L-Cysteine <=> L-Cystathionine + Succinate (R03260, EC 2.5.1.48). Catalysed by cystathionine gamma-synthase: CHC_T00008547001.
6) From the product of step 3: L-Homoserine <=> O-Phospho-L-homoserine. Reaction R01771.
7) O-Phospho-L-homoserine <=> L-Cystathionine. Reaction R13363.
8) L-Cystathionine <=> L-Homocysteine. L-Cystathionine + H2O <=> L-Homocysteine + Ammonia + Pyruvate (R01286, EC 4.4.1.13). Catalysed by cysteine-S-conjugate beta-lyase: CHC_T00008829001.
9) L-Homocysteine <=> L-Methionine. 5-Methyltetrahydrofolate + L-Homocysteine <=> Tetrahydrofolate + L-Methionine (R00946, EC 2.1.1.13). Catalysed by 5-methyltetrahydrofolate--homocysteine methyltransferase: CHC_T00005524001. Alternatively: 5-Methyltetrahydropteroyltri-L-glutamate + L-Homocysteine <=> Tetrahydropteroyltri-L-glutamate + L-Methionine (R04405, EC 2.1.1.14). Catalysed by 5-methyltetrahydropteroyltriglutamate--homocysteine methyltransferase: CHC_T00009326001.

C5 isoprenoid biosynthesis, non-mevalonate pathway (module M00096, partly present)
1) D-Glyceraldehyde 3-phosphate + Pyruvate <=> 1-Deoxy-D-xylulose 5-phosphate. Pyruvate + D-Glyceraldehyde 3-phosphate <=> 1-Deoxy-D-xylulose 5-phosphate + CO2 (R05636, EC 2.2.1.7). Catalysed by 1-deoxy-D-xylulose-5-phosphate synthase: CHC_T00001730001, CHC_T00008758001, CHC_T00009061001.
2) 1-Deoxy-D-xylulose 5-phosphate <=> 2-C-Methyl-D-erythritol 4-phosphate. 2-C-Methyl-D-erythritol 4-phosphate + NADP+ <=> 1-Deoxy-D-xylulose 5-phosphate + NADPH + H+ (R05688, EC 1.1.1.267). Catalysed by 1-deoxy-D-xylulose-5-phosphate reductoisomerase: CHC_T00009191001.
3) 2-C-Methyl-D-erythritol 4-phosphate <=> 4-(Cytidine 5'-diphospho)-2-C-methyl-D-erythritol. Reaction R05633.
4) 4-(Cytidine 5'-diphospho)-2-C-methyl-D-erythritol <=> 2-Phospho-4-(cytidine 5'-diphospho)-2-C-methyl-D-erythritol. 4-(Cytidine 5'-diphospho)-2-C-methyl-D-erythritol + ATP <=> 2-Phospho-4-(cytidine 5'-diphospho)-2-C-methyl-D-erythritol + ADP (R05634, EC 2.7.1.148). Catalysed by 4-diphosphocytidyl-2-C-methyl-D-erythritol kinase: CHC_T00003708001.
5) 2-Phospho-4-(cytidine 5'-diphospho)-2-C-methyl-D-erythritol <=> 2-C-Methyl-D-erythritol 2,4-cyclodiphosphate. 2-Phospho-4-(cytidine 5'-diphospho)-2-C-methyl-D-erythritol <=> 2-C-Methyl-D-erythritol 2,4-cyclodiphosphate + CMP (R05637, EC 4.6.1.12). Catalysed by 2-C-methyl-D-erythritol 2,4-cyclodiphosphate synthase: CHC_T00009483001.
6) 2-C-Methyl-D-erythritol 2,4-cyclodiphosphate <=> 1-Hydroxy-2-methyl-2-butenyl 4-diphosphate. 2-C-Methyl-D-erythritol 2,4-cyclodiphosphate + 2 Reduced ferredoxin <=> 1-Hydroxy-2-methyl-2-butenyl 4-diphosphate + H2O + 2 Oxidized ferredoxin (R08689, EC 1.17.7.1). Catalysed by (E)-4-hydroxy-3-methylbut-2-enyl-diphosphate synthase: CHC_T00003814001. Alternatively: 1-Hydroxy-2-methyl-2-butenyl 4-diphosphate + H2O + Oxidized flavodoxin <=> 2-C-Methyl-D-erythritol 2,4-cyclodiphosphate + Reduced flavodoxin (R10859, EC 1.17.7.3). Catalysed by (E)-4-hydroxy-3-methylbut-2-enyl-diphosphate synthase: CHC_T00003814001.
7) 1-Hydroxy-2-methyl-2-butenyl 4-diphosphate <=> Isopentenyl diphosphate. 1-Hydroxy-2-methyl-2-butenyl 4-diphosphate + 2 Reduced ferredoxin + 2 H+ <=> Isopentenyl diphosphate + 2 Oxidized ferredoxin + H2O (R05884, EC 1.17.7.4). Catalysed by 4-hydroxy-3-methylbut-2-en-1-yl diphosphate reductase: CHC_T00008841001.
8) Isopentenyl diphosphate <=> Dimethylallyl diphosphate (R01123, EC 5.3.3.2). Catalysed by isopentenyl-diphosphate Delta-isomerase: CHC_T00006126001.

Photorespiration (module M00532, partly present)
1) D-Ribulose 1,5-bisphosphate <=> 2-Phosphoglycolate + 3-Phospho-D-glycerate. D-Ribulose 1,5-bisphosphate + Oxygen <=> 3-Phospho-D-glycerate + 2-Phosphoglycolate (R03140, EC 4.1.1.39). Catalysed by ribulose-bisphosphate carboxylase large chain: rbcL; ribulose-bisphosphate carboxylase small chain: rbcS.
2) 2-Phosphoglycolate <=> Glycolate. 2-Phosphoglycolate + H2O <=> Glycolate + Orthophosphate (R01334, EC 3.1.3.18). Catalysed by phosphoglycolate phosphatase: CHC_T00008858001.
3) Glycolate + Oxygen <=> Glyoxylate + Hydrogen peroxide (R00475, EC 1.1.3.15). Catalysed by (S)-2-hydroxy-acid oxidase: CHC_T00004702001.
4) Hydrogen peroxide => Oxygen. 2 Hydrogen peroxide <=> Oxygen + 2 H2O (R00009, EC 1.11.1.6). Catalysed by catalase: CHC_T00007915001.
5) From the product of step 3: Glyoxylate + L-Glutamate <=> 2-Oxoglutarate + Glycine. Reaction R00372.
6) Glycine <=> L-Serine. Reaction R00945 (CHC_T00003518001, CHC_T00008323001, CHC_T00009460001), as in step 1 of module M00141.
7) L-Serine + Glyoxylate <=> Hydroxypyruvate + Glycine. Reaction R00588.
8) Hydroxypyruvate <=> D-Glycerate. D-Glycerate + NAD+ <=> Hydroxypyruvate + NADH + H+ (R01388, EC 1.1.1.81). Catalysed by glyoxylate/hydroxypyruvate reductase: CHC_T00009559001. Alternatively: D-Glycerate + NADP+ <=> Hydroxypyruvate + NADPH + H+ (R01392, EC 1.1.1.79, 1.1.1.81). Catalysed by glyoxylate/hydroxypyruvate reductase: CHC_T00009559001; glyoxylate/succinic semialdehyde reductase: CHC_T00008023001.
9) D-Glycerate <=> 3-Phospho-D-glycerate. ATP + D-Glycerate <=> ADP + 3-Phospho-D-glycerate (R01514, EC 2.7.1.31). Catalysed by D-glycerate 3-kinase: CHC_T00002505001.
10) From the product of step 7: Glycine <=> Ammonia. Reaction R01221 (CHC_T00009122001, CHC_T00008441001, CHC_T00010287001, CHC_T00008727001, CHC_T00006566001), as in step 4 of module M00621.

Pimeloyl-ACP biosynthesis, BioC-BioH pathway, malonyl-ACP => pimeloyl-ACP (module M00572, partly present)
1) Malonyl-[acyl-carrier protein] <=> Malonyl-[acp] methyl ester. Reaction R09543.
2) Malonyl-[acp] methyl ester <=> 3-Ketoglutaryl-[acp] methyl ester. Malonyl-[acp] methyl ester + Malonyl-[acyl-carrier protein] <=> 3-Ketoglutaryl-[acp] methyl ester + CO2 + Acyl-carrier protein (R10115, EC 2.3.1.179). Catalysed by 3-oxoacyl-[acyl-carrier-protein] synthase II: CHC_T00009465001.
3) 3-Ketoglutaryl-[acp] methyl ester <=> 3-Hydroxyglutaryl-[acp] methyl ester. 3-Ketoglutaryl-[acp] methyl ester + NADPH + H+ <=> 3-Hydroxyglutaryl-[acp] methyl ester + NADP+ (R10116, EC 1.1.1.100). Catalysed by 3-oxoacyl-[acyl-carrier protein] reductase: CHC_T00008517001.
4) 3-Hydroxyglutaryl-[acp] methyl ester <=> Enoylglutaryl-[acp] methyl ester. 3-Hydroxyglutaryl-[acp] methyl ester <=> Enoylglutaryl-[acp] methyl ester + H2O (R10117, EC 4.2.1.59). Catalysed by 3-hydroxyacyl-[acyl-carrier-protein] dehydratase: CHC_T00009190001.
5) Enoylglutaryl-[acp] methyl ester <=> Glutaryl-[acp] methyl ester. Enoylglutaryl-[acp] methyl ester + NADPH + H+ <=> Glutaryl-[acp] methyl ester + NADP+ (R10118, EC 1.3.1.10). Catalysed by enoyl-[acyl-carrier protein] reductase I: CHC_T00009325001.
6) Glutaryl-[acp] methyl ester <=> 3-Ketopimeloyl-[acp] methyl ester. Glutaryl-[acp] methyl ester + Malonyl-[acyl-carrier protein] <=> 3-Ketopimeloyl-[acp] methyl ester + CO2 + Acyl-carrier protein (R10119, EC 2.3.1.179). Catalysed by 3-oxoacyl-[acyl-carrier-protein] synthase II: CHC_T00009465001.
7) 3-Ketopimeloyl-[acp] methyl ester <=> 3-Hydroxypimeloyl-[acp] methyl ester. 3-Ketopimeloyl-[acp] methyl ester + NADPH + H+ <=> 3-Hydroxypimeloyl-[acp] methyl ester + NADP+ (R10120, EC 1.1.1.100). Catalysed by 3-oxoacyl-[acyl-carrier protein] reductase: CHC_T00008517001.
8) 3-Hydroxypimeloyl-[acp] methyl ester <=> Enoylpimeloyl-[acp] methyl ester. 3-Hydroxypimeloyl-[acp] methyl ester <=> Enoylpimeloyl-[acp] methyl ester + H2O (R10121, EC 4.2.1.59). Catalysed by 3-hydroxyacyl-[acyl-carrier-protein] dehydratase: CHC_T00009190001.
9) Enoylpimeloyl-[acp] methyl ester <=> Pimeloyl-[acyl-carrier protein] methyl ester. Enoylpimeloyl-[acp] methyl ester + NADPH + H+ <=> Pimeloyl-[acyl-carrier protein] methyl ester + NADP+ (R10122, EC 1.3.1.10). Catalysed by enoyl-[acyl-carrier protein] reductase I: CHC_T00009325001.
10) Pimeloyl-[acyl-carrier protein] methyl ester <=> Pimeloyl-[acyl-carrier protein]. Reaction R09725.

Lysine biosynthesis, DAP aminotransferase pathway, aspartate => lysine (module M00527, partly present)
1) L-Aspartate <=> 4-Phospho-L-aspartate. Reaction R00480 (CHC_T00002228001, CHC_T00008550001), as in step 1 of module M00017.
2) 4-Phospho-L-aspartate <=> L-Aspartate 4-semialdehyde. Reaction R02291 (CHC_T00009423001), as in step 2 of module M00017.
3) L-Aspartate 4-semialdehyde <=> (2S,4S)-4-Hydroxy-2,3,4,5-tetrahydrodipicolinate. Reaction R10147.
4) (2S,4S)-4-Hydroxy-2,3,4,5-tetrahydrodipicolinate <=> 2,3,4,5-Tetrahydrodipicolinate. 2,3,4,5-Tetrahydrodipicolinate + NAD+ + H2O <=> (2S,4S)-4-Hydroxy-2,3,4,5-tetrahydrodipicolinate + NADH + H+ (R04198, EC 1.17.1.8). Catalysed by 4-hydroxy-tetrahydrodipicolinate reductase: CHC_T00003353001. Alternatively: 2,3,4,5-Tetrahydrodipicolinate + NADP+ + H2O <=> (2S,4S)-4-Hydroxy-2,3,4,5-tetrahydrodipicolinate + NADPH + H+ (R04199, EC 1.17.1.8). Catalysed by 4-hydroxy-tetrahydrodipicolinate reductase: CHC_T00003353001.
5) 2,3,4,5-Tetrahydrodipicolinate <=> LL-2,6-Diaminoheptanedioate. LL-2,6-Diaminoheptanedioate + 2-Oxoglutarate <=> 2,3,4,5-Tetrahydrodipicolinate + L-Glutamate + H2O (R07613, EC 2.6.1.83). Catalysed by LL-diaminopimelate aminotransferase: CHC_T00008432001.
6) LL-2,6-Diaminoheptanedioate <=> meso-2,6-Diaminoheptanedioate (R02735, EC 5.1.1.7). Catalysed by diaminopimelate epimerase: CHC_T00004852001.
7) meso-2,6-Diaminoheptanedioate <=> L-Lysine. meso-2,6-Diaminoheptanedioate <=> L-Lysine + CO2 (R00451, EC 4.1.1.20). Catalysed by diaminopimelate decarboxylase: CHC_T00009352001.

Ascorbate biosynthesis, plants, fructose-6P => ascorbate (module M00114, partly present)
1) D-Fructose 6-phosphate <=> D-Mannose 6-phosphate. Reaction R00772 (CHC_T00005574001), as in step 1 of module M01000.
2) D-Mannose 6-phosphate <=> D-Mannose 1-phosphate. Reaction R01818 (CHC_T00009219001), as in step 2 of module M01000.
3) D-Mannose 1-phosphate <=> GDP-mannose. Reaction R00885 (CHC_T00009182001), as in step 3 of module M01000.
4) GDP-mannose <=> GDP-L-galactose (R00889, EC 5.1.3.18). Catalysed by GDP-D-mannose 3', 5'-epimerase: CHC_T00009453001.
5) GDP-L-galactose <=> beta-L-Galactose 1-phosphate. Reaction R07678.
6) beta-L-Galactose 1-phosphate <=> L-Galactose. beta-L-Galactose 1-phosphate + H2O <=> L-Galactose + Orthophosphate (R07674, EC 3.1.3.93). Catalysed by inositol-phosphate phosphatase / L-galactose 1-phosphate phosphatase / histidinol-phosphatase: CHC_T00007726001.
7) L-Galactose <=> L-Galactono-1,4-lactone. L-Galactose + NAD+ <=> L-Galactono-1,4-lactone + NADH + H+ (R07675, EC 1.1.1.316). Catalysed by L-galactose dehydrogenase: CHC_T00010069001.
8) L-Galactono-1,4-lactone <=> Ascorbate. L-Galactono-1,4-lactone + 2 Ferricytochrome c <=> Ascorbate + 2 Ferrocytochrome c + 2 H+ (R00640, EC 1.3.2.3). Catalysed by L-galactono-1,4-lactone dehydrogenase: CHC_T00000692001.

Heme biosynthesis, bacteria, glutamyl-tRNA => coproporphyrin III => heme (module M00926, partly present)
1) L-Glutamyl-tRNA(Glu) <=> (S)-4-Amino-5-oxopentanoate. Reaction R04109 (CHC_T00009215001), as in step 2 of module M00121.
2) (S)-4-Amino-5-oxopentanoate <=> 5-Aminolevulinate. Reaction R02272 (CHC_T00008868001), as in step 3 of module M00121.
3) 5-Aminolevulinate <=> Porphobilinogen. Reaction R00036 (CHC_T00008491001), as in step 4 of module M00121.
4) Porphobilinogen <=> Hydroxymethylbilane. Reaction R00084.
5) Hydroxymethylbilane <=> Uroporphyrinogen III. Reaction R03165 (CHC_T00007253001), as in step 6 of module M00121.
6) Uroporphyrinogen III <=> Coproporphyrinogen III. Reaction R03197 (CHC_T00008531001), as in step 7 of module M00121.
7) Coproporphyrinogen III <=> Coproporphyrin III. Coproporphyrinogen III + 3 Oxygen <=> Coproporphyrin III + 3 Hydrogen peroxide (R04178, EC 1.3.3.15). Catalysed by protoporphyrinogen/coproporphyrinogen III oxidase: CHC_T00000813001, CHC_T00004880001.
8) Coproporphyrin III <=> Fe-coproporphyrin III. Fe-coproporphyrin III + 2 H+ <=> Coproporphyrin III + Fe2+ (R11329, EC 4.99.1.9). Catalysed by protoporphyrin/coproporphyrin ferrochelatase: CHC_T00008918001.
9) Fe-coproporphyrin III <=> Heme. Reaction R11522.

Phylloquinone biosynthesis, chorismate (+ phytyl-PP) => phylloquinol (module M00932, partly present)
1) Chorismate <=> Isochorismate (R01717, EC 5.4.4.2). Catalysed by isochorismate synthase / 2-succinyl-5-enolpyruvyl-6-hydroxy-3-cyclohexene-1-carboxylate synthase / 2-succinyl-6-hydroxy-2,4-cyclohexadiene-1-carboxylate synthase / o-succinylbenzoate synthase: CHC_T00002409001.
2) Isochorismate <=> 2-Succinyl-5-enolpyruvyl-6-hydroxy-3-cyclohexene-1-carboxylate. Isochorismate + 2-Oxoglutarate <=> 2-Succinyl-5-enolpyruvyl-6-hydroxy-3-cyclohexene-1-carboxylate + CO2 (R08165, EC 2.2.1.9). Catalysed by isochorismate synthase / 2-succinyl-5-enolpyruvyl-6-hydroxy-3-cyclohexene-1-carboxylate synthase / 2-succinyl-6-hydroxy-2,4-cyclohexadiene-1-carboxylate synthase / o-succinylbenzoate synthase: CHC_T00002409001.
3) 2-Succinyl-5-enolpyruvyl-6-hydroxy-3-cyclohexene-1-carboxylate <=> (1R,6R)-6-Hydroxy-2-succinylcyclohexa-2,4-diene-1-carboxylate. 2-Succinyl-5-enolpyruvyl-6-hydroxy-3-cyclohexene-1-carboxylate <=> (1R,6R)-6-Hydroxy-2-succinylcyclohexa-2,4-diene-1-carboxylate + Pyruvate (R08166, EC 4.2.99.20). Catalysed by isochorismate synthase / 2-succinyl-5-enolpyruvyl-6-hydroxy-3-cyclohexene-1-carboxylate synthase / 2-succinyl-6-hydroxy-2,4-cyclohexadiene-1-carboxylate synthase / o-succinylbenzoate synthase: CHC_T00002409001.
4) (1R,6R)-6-Hydroxy-2-succinylcyclohexa-2,4-diene-1-carboxylate <=> 2-Succinylbenzoate. 2-Succinylbenzoate + H2O <=> (1R,6R)-6-Hydroxy-2-succinylcyclohexa-2,4-diene-1-carboxylate (R04031, EC 4.2.1.113). Catalysed by isochorismate synthase / 2-succinyl-5-enolpyruvyl-6-hydroxy-3-cyclohexene-1-carboxylate synthase / 2-succinyl-6-hydroxy-2,4-cyclohexadiene-1-carboxylate synthase / o-succinylbenzoate synthase: CHC_T00002409001.
5) 2-Succinylbenzoate <=> 2-Succinylbenzoyl-CoA. Reaction R04030.
6) 2-Succinylbenzoyl-CoA <=> 1,4-Dihydroxy-2-naphthoyl-CoA. 2-Succinylbenzoyl-CoA <=> 1,4-Dihydroxy-2-naphthoyl-CoA + H2O (R07263, EC 4.1.3.36). Catalysed by naphthoate synthase: CHC_T00008821001.
7) 1,4-Dihydroxy-2-naphthoyl-CoA <=> 1,4-Dihydroxy-2-naphthoate. Reaction R07262.
8) 1,4-Dihydroxy-2-naphthoate <=> 2-Carboxy-1,4-naphthoquinone. Reaction R12254.
9) 2-Carboxy-1,4-naphthoquinone + Phytyl diphosphate <=> 2-Phytyl-1,4-naphthoquinone. Phytyl diphosphate + 2-Carboxy-1,4-naphthoquinone <=> 2-Phytyl-1,4-naphthoquinone + Diphosphate + CO2 (R12255, EC 2.5.1.130). Catalysed by 2-carboxy-1,4-naphthoquinone phytyltransferase: CHC_T00003042001.
10) 2-Phytyl-1,4-naphthoquinone <=> Demethylphylloquinol. 2-Phytyl-1,4-naphthoquinone + NADPH + H+ <=> Demethylphylloquinol + NADP+ (R11061, EC 1.6.5.12). Catalysed by demethylphylloquinone reductase: CHC_T00004265001.
11) Demethylphylloquinol <=> Phylloquinol. Reaction R04994.

Adenine ribonucleotide degradation, AMP => Urate (module M00958, partly present)
1) AMP <=> IMP. AMP + H2O <=> IMP + Ammonia (R00181, EC 3.5.4.6). Catalysed by AMP deaminase: CHC_T00008583001.
2) IMP <=> Inosine. IMP + H2O <=> Inosine + Orthophosphate (R01126, EC 3.1.3.5). Catalysed by 5'-nucleotidase: CHC_T00001495001, CHC_T00009111001.
3) From the substrate of step 1: AMP <=> Adenosine. AMP + H2O <=> Adenosine + Orthophosphate (R00183, EC 3.1.3.5). Catalysed by 5'-nucleotidase: CHC_T00001495001, CHC_T00009111001.
4) Adenosine <=> Inosine. Reaction R01560.
5) Inosine <=> Hypoxanthine. Reaction R01863.
6) Hypoxanthine <=> Xanthine. Hypoxanthine + NAD+ + H2O <=> Xanthine + NADH + H+ (R01768, EC 1.17.1.4). Catalysed by xanthine dehydrogenase/oxidase: CHC_T00006216001. Alternatively: Hypoxanthine + Oxygen + H2O <=> Xanthine + Hydrogen peroxide (R01769, EC 1.17.3.2). Catalysed by xanthine dehydrogenase/oxidase: CHC_T00006216001.
7) Xanthine <=> Urate. Xanthine + NAD+ + H2O <=> Urate + NADH + H+ (R02103, EC 1.17.1.4). Catalysed by xanthine dehydrogenase/oxidase: CHC_T00006216001. Alternatively: Xanthine + H2O + Oxygen <=> Urate + Hydrogen peroxide (R02107, EC 1.17.3.2). Catalysed by xanthine dehydrogenase/oxidase: CHC_T00006216001.

Tocopherol/tocotorienol biosynthesis, homogentisate + phytyl/geranylgeranyl-PP => tocopherol/tocotorienol (module M00112, partly present)
1) Phytyl diphosphate + Homogentisate <=> 2-Methyl-6-phytylquinol. Reaction R07500.
2) 2-Methyl-6-phytylquinol <=> 2,3-Dimethyl-5-phytylquinol. 2-Methyl-6-phytylquinol + S-Adenosyl-L-methionine <=> 2,3-Dimethyl-5-phytylquinol + S-Adenosyl-L-homocysteine (R07501, EC 2.1.1.295). Catalysed by MPBQ/MSBQ methyltransferase: CHC_T00009101001.
3) 2,3-Dimethyl-5-phytylquinol <=> gamma-Tocopherol. Reaction R07502.
4) gamma-Tocopherol <=> alpha-Tocopherol. S-Adenosyl-L-methionine + gamma-Tocopherol <=> S-Adenosyl-L-homocysteine + alpha-Tocopherol (R07236, EC 2.1.1.95). Catalysed by tocopherol O-methyltransferase: CHC_T00000837001.
5) From the product of step 1: 2-Methyl-6-phytylquinol <=> delta-Tocopherol. Reaction R07503.
6) delta-Tocopherol <=> beta-Tocopherol. delta-Tocopherol + S-Adenosyl-L-methionine <=> beta-Tocopherol + S-Adenosyl-L-homocysteine (R07504, EC 2.1.1.95). Catalysed by tocopherol O-methyltransferase: CHC_T00000837001.
7) From the substrate of step 1: Geranylgeranyl diphosphate + Homogentisate <=> 6-Geranylgeranyl-2-methylbenzene-1,4-diol. Reaction R10708.
8) 6-Geranylgeranyl-2-methylbenzene-1,4-diol <=> 6-Geranylgeranyl-2,3-dimethylbenzene-1,4-diol. S-Adenosyl-L-methionine + 6-Geranylgeranyl-2-methylbenzene-1,4-diol <=> S-Adenosyl-L-homocysteine + 6-Geranylgeranyl-2,3-dimethylbenzene-1,4-diol (R10710, EC 2.1.1.295). Catalysed by MPBQ/MSBQ methyltransferase: CHC_T00009101001.
9) 6-Geranylgeranyl-2,3-dimethylbenzene-1,4-diol <=> gamma-Tocotrienol. Reaction R10624.
10) gamma-Tocotrienol <=> alpha-Tocotrienol. S-Adenosyl-L-methionine + gamma-Tocotrienol <=> S-Adenosyl-L-homocysteine + alpha-Tocotrienol (R10491, EC 2.1.1.95). Catalysed by tocopherol O-methyltransferase: CHC_T00000837001.
11) From the product of step 7: 6-Geranylgeranyl-2-methylbenzene-1,4-diol <=> delta-Tocotrienol. Reaction R10623.
12) delta-Tocotrienol <=> beta-Tocotrienol. S-Adenosyl-L-methionine + delta-Tocotrienol <=> S-Adenosyl-L-homocysteine + beta-Tocotrienol (R10492, EC 2.1.1.95). Catalysed by tocopherol O-methyltransferase: CHC_T00000837001.

Shikimate pathway, phosphoenolpyruvate + erythrose-4P => chorismate (module M00022, partly present)
1) Phosphoenolpyruvate + D-Erythrose 4-phosphate <=> 2-Dehydro-3-deoxy-D-arabino-heptonate 7-phosphate. Phosphoenolpyruvate + D-Erythrose 4-phosphate + H2O <=> 2-Dehydro-3-deoxy-D-arabino-heptonate 7-phosphate + Orthophosphate (R01826, EC 2.5.1.54). Catalysed by 3-deoxy-7-phosphoheptulonate synthase: CHC_T00009382001, CHC_T00009474001.
2) 2-Dehydro-3-deoxy-D-arabino-heptonate 7-phosphate <=> 3-Dehydroquinate. 2-Dehydro-3-deoxy-D-arabino-heptonate 7-phosphate <=> 3-Dehydroquinate + Orthophosphate (R03083, EC 4.2.3.4). Catalysed by 3-dehydroquinate synthase: CHC_T00008976001.
3) 3-Dehydroquinate <=> 3-Dehydroshikimate. 3-Dehydroquinate <=> 3-Dehydroshikimate + H2O (R03084, EC 4.2.1.10). Catalysed by 3-dehydroquinate dehydratase / shikimate dehydrogenase: CHC_T00007254001.
4) 3-Dehydroshikimate <=> Shikimate. Shikimate + NADP+ <=> 3-Dehydroshikimate + NADPH + H+ (R02413, EC 1.1.1.25). Catalysed by 3-dehydroquinate dehydratase / shikimate dehydrogenase: CHC_T00007254001.
5) Shikimate <=> Shikimate 3-phosphate. Reaction R02412.
6) Shikimate 3-phosphate <=> 5-O-(1-Carboxyvinyl)-3-phosphoshikimate. Phosphoenolpyruvate + Shikimate 3-phosphate <=> Orthophosphate + 5-O-(1-Carboxyvinyl)-3-phosphoshikimate (R03460, EC 2.5.1.19). Catalysed by 3-phosphoshikimate 1-carboxyvinyltransferase: CHC_T00009255001.
7) 5-O-(1-Carboxyvinyl)-3-phosphoshikimate <=> Chorismate. 5-O-(1-Carboxyvinyl)-3-phosphoshikimate <=> Chorismate + Orthophosphate (R01714, EC 4.2.3.5). Catalysed by chorismate synthase: CHC_T00008653001.

Leucine degradation, leucine => acetoacetate + acetyl-CoA (module M00036, partly present)
1) L-Leucine <=> 4-Methyl-2-oxopentanoate. L-Leucine + 2-Oxoglutarate <=> 4-Methyl-2-oxopentanoate + L-Glutamate (R01090, EC 2.6.1.42). Catalysed by branched-chain amino acid aminotransferase: CHC_T00003864001.
2) 4-Methyl-2-oxopentanoate + Enzyme N6-(lipoyl)lysine => [Dihydrolipoyllysine-residue (2-methylpropanoyl)transferase] S-(3-methylbutanoyl)dihydrolipoyllysine. 4-Methyl-2-oxopentanoate + Thiamin diphosphate <=> 3-Methyl-1-hydroxybutyl-ThPP + CO2 (R07601, EC 1.2.4.4). Catalysed by 2-oxoisovalerate dehydrogenase E1 component subunit alpha: CHC_T00006349001; 2-oxoisovalerate dehydrogenase E1 component subunit beta: CHC_T00008584001. Then: 3-Methyl-1-hydroxybutyl-ThPP + Enzyme N6-(lipoyl)lysine <=> [Dihydrolipoyllysine-residue (2-methylpropanoyl)transferase] S-(3-methylbutanoyl)dihydrolipoyllysine + Thiamin diphosphate (R07602, EC 1.2.4.4). Catalysed by 2-oxoisovalerate dehydrogenase E1 component subunit alpha: CHC_T00006349001; 2-oxoisovalerate dehydrogenase E1 component subunit beta: CHC_T00008584001.
3) [Dihydrolipoyllysine-residue (2-methylpropanoyl)transferase] S-(3-methylbutanoyl)dihydrolipoyllysine <=> 3-Methylbutanoyl-CoA + Enzyme N6-(dihydrolipoyl)lysine. Reaction R04097.
4) Enzyme N6-(dihydrolipoyl)lysine <=> Enzyme N6-(lipoyl)lysine. Reaction R07618 (CHC_T00008441001, CHC_T00010287001), as in step 6 of module M00009.
5) From the product of step 3: 3-Methylbutanoyl-CoA <=> 3-Methylcrotonyl-CoA. 3-Methylbutanoyl-CoA + FAD <=> 3-Methylcrotonyl-CoA + FADH2 (R04095, EC 1.3.8.7). Catalysed by acyl-CoA dehydrogenase: CHC_T00009166001.
6) 3-Methylcrotonyl-CoA <=> 3-Methylglutaconyl-CoA. Reaction R04138.
7) 3-Methylglutaconyl-CoA <=> (S)-3-Hydroxy-3-methylglutaryl-CoA. Reaction R02085.
8) (S)-3-Hydroxy-3-methylglutaryl-CoA <=> Acetoacetate. (S)-3-Hydroxy-3-methylglutaryl-CoA <=> Acetyl-CoA + Acetoacetate (R01360, EC 4.1.3.4). Catalysed by hydroxymethylglutaryl-CoA lyase: CHC_T00004158001.

Siroheme biosynthesis, glutamyl-tRNA => siroheme (module M00846, partly present)
1) L-Glutamyl-tRNA(Glu) <=> (S)-4-Amino-5-oxopentanoate. Reaction R04109 (CHC_T00009215001), as in step 2 of module M00121.
2) (S)-4-Amino-5-oxopentanoate <=> 5-Aminolevulinate. Reaction R02272 (CHC_T00008868001), as in step 3 of module M00121.
3) 5-Aminolevulinate <=> Porphobilinogen. Reaction R00036 (CHC_T00008491001), as in step 4 of module M00121.
4) Porphobilinogen <=> Hydroxymethylbilane. Reaction R00084.
5) Hydroxymethylbilane <=> Uroporphyrinogen III. Reaction R03165 (CHC_T00007253001), as in step 6 of module M00121.
6) Uroporphyrinogen III <=> Precorrin 2. 2 S-Adenosyl-L-methionine + Uroporphyrinogen III <=> 2 S-Adenosyl-L-homocysteine + Precorrin 2 (R03194, EC 2.1.1.107). Catalysed by uroporphyrin-III C-methyltransferase: CHC_T00000927001.
7) Precorrin 2 <=> Sirohydrochlorin. Reaction R03947.
8) Sirohydrochlorin <=> Siroheme. Siroheme + 2 H+ <=> Fe2+ + Sirohydrochlorin (R02864, EC 4.99.1.4). Catalysed by sirohydrochlorin ferrochelatase: CHC_T00007728001.
